Cardiolipin Biosynthesis CL(i-13:0/i-19:0/a-21:0/i-17:0) (SMP0059262, PW060201)

Organism: Homo sapiens
Category: Disease

Description
Cardiolipin (CL) is an important component of the inner mitochondrial membrane where it constitutes about 20% of the total lipid composition. It is essential for the optimal function of numerous enzymes that are involved in mitochondrial energy metabolism. (Wikipedia) Cardiolipin biosynthesis occurs mainly in the mitochondria, but there also exists an alternative synthesis route for CDP-diacylglycerol that takes place in the endoplasmic reticulum. This second route may supplement this pathway. All membrane-localized enzymes are coloured dark green in the image. First, dihydroxyacetone phosphate (or glycerone phosphate) from glycolysis is used by the cytosolic enzyme glycerol-3-phosphate dehydrogenase [NAD(+)] to synthesize sn-glycerol 3-phosphate. Second, the mitochondrial outer membrane enzyme glycerol-3-phosphate acyltransferase esterifies an acyl-group to the sn-1 position of sn-glycerol 3-phosphate to form 1-acyl-sn-glycerol 3-phosphate (lysophosphatidic acid or LPA). Third, the enzyme 1-acyl-sn-glycerol-3-phosphate acyltransferase converts LPA into phosphatidic acid (PA or 1,2-diacyl-sn-glycerol 3-phosphate) by esterifying an acyl-group to the sn-2 position of the glycerol backbone. PA is then transferred to the inner mitochondrial membrane to continue cardiolipin synthesis. Fourth, magnesium-dependent phosphatidate cytidylyltransferase catalyzes the conversion of PA into CDP-diacylglycerol. Fifth, CDP-diacylglycerol--glycerol-3-phosphate 3-phosphatidyltransferase synthesizes phosphatidylglycerophosphate (PGP). Sixth, phosphatidylglycerophosphatase and protein-tyrosine phosphatase dephosphorylates PGP to form phosphatidylglycerol (PG). Last, cardiolipin synthase catalyzes the synthesis of cardiolipin by transferring a phosphatidyl group from a second CDP-diacylglycerol to PG. It requires a divalent metal cation cofactor. Newly synthesized cardiolipins undergo remodeling, a process carried out by the enzyme tafazzin. A mutated tafazzin gene disrupts this post-synthetic remodeling and causes Barth syndrome (BTHS), an X-linked human disease (PMID: 16973164). BTHS patients seem to lack acyl specificity and consequently, many potential cardiolipin species can exist (PMID: 16226238).

Proteins
Phosphatidate cytidylyltransferase 2 (CDS2, O95674); Cardiolipin synthase (CRLS1, Q9UJA2); CDP-diacylglycerol--glycerol-3-phosphate 3-phosphatidyltransferase, mitochondrial (PGS1, Q32NB8); Glycerol-3-phosphate acyltransferase 1, mitochondrial (GPAM, Q9HCL2); Glycerol-3-phosphate dehydrogenase [NAD(+)], cytoplasmic (GPD1, P21695); Phosphatidylglycerophosphatase and protein-tyrosine phosphatase 1 (PTPMT1, Q8WUK0); 1-acyl-sn-glycerol-3-phosphate acyltransferase epsilon (AGPAT5, Q9NUQ2)

Metabolites
CDP-DG(a-21:0/i-17:0); CDP-DG(i-13:0/i-19:0); CL(i-13:0/i-19:0/a-21:0/i-17:0); Coenzyme A; Cytidine monophosphate; Cytidine triphosphate; Dihydroxyacetone phosphate; Glycerol 3-phosphate; Hydrogen Ion; Isononadecanoyl-CoA; Isotridecanoyl-CoA; LPA(i-13:0/0:0); NAD; NADH; PA(i-13:0/i-19:0); PG(i-13:0/i-19:0); PGP(i-13:0/i-19:0); Phosphate; Pyrophosphate; Water

Reactions
1. NADH + Dihydroxyacetone phosphate + Hydrogen Ion => NAD + Glycerol 3-phosphate; catalysed by Glycerol-3-phosphate dehydrogenase [NAD(+)], cytoplasmic (GPD1)
2. Isotridecanoyl-CoA + Glycerol 3-phosphate => Coenzyme A + LPA(i-13:0/0:0); catalysed by Glycerol-3-phosphate acyltransferase 1, mitochondrial (GPAM)
3. LPA(i-13:0/0:0) + Isononadecanoyl-CoA => Coenzyme A + PA(i-13:0/i-19:0); catalysed by 1-acyl-sn-glycerol-3-phosphate acyltransferase epsilon (AGPAT5)
4. Cytidine triphosphate + PA(i-13:0/i-19:0) => CDP-DG(i-13:0/i-19:0) + Pyrophosphate; catalysed by Phosphatidate cytidylyltransferase 2 (CDS2); EC 2.7.7.41
5. CDP-DG(i-13:0/i-19:0) + Glycerol 3-phosphate => PGP(i-13:0/i-19:0) + Cytidine monophosphate; catalysed by CDP-diacylglycerol--glycerol-3-phosphate 3-phosphatidyltransferase, mitochondrial (PGS1); EC 2.7.8.5
6. PGP(i-13:0/i-19:0) + Water => PG(i-13:0/i-19:0) + Phosphate; catalysed by Phosphatidylglycerophosphatase and protein-tyrosine phosphatase 1 (PTPMT1)
7. PG(i-13:0/i-19:0) + CDP-DG(a-21:0/i-17:0) => Cytidine monophosphate + CL(i-13:0/i-19:0/a-21:0/i-17:0); catalysed by Cardiolipin synthase (CRLS1)

Linked pathways
Glycolysis via Dihydroxyacetone phosphate

References
PMID 16678169, PMID 21173190, PMID 22409430, PMID 18238778, PMID 16460752, PMID 24549054, PMID 7772607, PMID 14702039, PMID 17974005